KBase model GCF_000599985.1: Glycine, serine and threonine metabolism
Organism: Gilliamella apicola
17 reactions and 19 genes.
The model file names no subsystems; reactions are grouped by the subsystem or pathway that their identifiers have in BiGG, VMH, KEGG or MetaCyc, so a group may be only a fragment of its pathway.

1. ATP:L-aspartate 4-phosphotransferase (rxn00337_c0), EC 2.7.2.4
   ATP + L-Aspartate <-> ADP + 4-Phospho-L-aspartate  (cytosol)
   Genes: lysC and thrA

2. L-Aspartate-4-semialdehyde:NADP+ oxidoreductase (phosphorylating) (rxn01643_c0), EC 1.2.1.11
   NADPH + H+ + 4-Phospho-L-aspartate -> NADP + Phosphate + L-Aspartate4-semialdehyde  (cytosol)
   Genes: asd

3. L-Homoserine:NAD+ oxidoreductase (rxn01301_c0), EC 1.1.1.3
   NAD + L-Homoserine <-> NADH + H+ + L-Aspartate4-semialdehyde  (cytosol)
   Genes: thrA

4. L-Homoserine:NADP+ oxidoreductase (rxn01302_c0), EC 1.1.1.3
   NADP + L-Homoserine <-> NADPH + H+ + L-Aspartate4-semialdehyde  (cytosol)
   Genes: thrA

5. ATP:(R)-glycerate 3-phosphotransferase (rxn01102_c0), EC 2.7.1.31
   ATP + Glycerate <-> ADP + H+ + 3-Phosphoglycerate  (cytosol)
   Genes: GAPWK_RS02010

6. 3-Phospho-D-glycerate:NAD+ 2-oxidoreductase (rxn01101_c0), EC 1.1.1.95
   NAD + 3-Phosphoglycerate <-> NADH + H+ + 3-Phosphonooxypyruvate  (cytosol)
   Genes: serA and GAPWK_RS13350 and GAPWK_RS05700

7. 3-Phosphoserine:2-oxoglutarate aminotransferase (rxn02914_c0), EC 2.6.1.52
   2-Oxoglutarate + phosphoserine <-> L-Glutamate + 3-Phosphonooxypyruvate  (cytosol)
   Genes: serC

8. ATP:L-homoserine O-phosphotransferase (rxn01300_c0), EC 2.7.1.39
   ATP + L-Homoserine <-> ADP + H+ + O-Phospho-L-homoserine  (cytosol)
   Genes: thrB

9. O-phospho-L-homoserine phosphate-lyase (adding water;L-threonine-forming) (rxn01069_c0), EC 4.2.3.1, 4.2.99.2
   H2O + O-Phospho-L-homoserine -> Phosphate + L-Threonine  (cytosol)
   Genes: thrC

10. L-threonine ammonia-lyase (2-oxobutanoate-forming) (rxn00737_c0), EC 4.3.1.19
   L-Threonine -> NH3 + 2-Oxobutyrate  (cytosol)
   Genes: ilvA

11. L-threonine acetaldehyde-lyase (glycine-forming) (rxn00541_c0), EC 4.1.2.5
   L-Threonine <-> Glycine + Acetaldehyde  (cytosol)
   Genes: GAPWK_RS00220

12. 5,10-Methylenetetrahydrofolate:glycine hydroxymethyltransferase (rxn00692_c0), EC 2.1.2.1
   H2O + Glycine + 5-10-Methylenetetrahydrofolate <-> L-Serine + Tetrahydrofolate  (cytosol)
   Genes: glyA

13. L-serine ammonia-lyase (rxn00165_c0), EC 4.2.1.13, 4.3.1.17, 4.3.1.19
   L-Serine -> NH3 + Pyruvate  (cytosol)
   Genes: GAPWK_RS01715

14. L-Serine:pyruvate aminotransferase (rxn00422_c0), EC 2.6.1.51
   Pyruvate + L-Serine <-> L-Alanine + Hydroxypyruvate  (cytosol)
   Genes: GAPWK_RS08715

15. L-serine hydro-lyase [adding 1-C-(indol-3-yl)glycerol 3-phosphate; L-tryptophan and glyceraldehyde-3-phosphate-forming] (rxn01964_c0), EC 4.2.1.20
   L-Serine + Indoleglycerol phosphate -> H2O + L-Tryptophan + Glyceraldehyde3-phosphate  (cytosol)
   Genes: trpB and trpA

16. O-phospho-L-serine phosphohydrolase (rxn00420_c0), EC 3.1.3.3
   H2O + phosphoserine -> Phosphate + L-Serine  (cytosol)
   Genes: serB

17. D-serine ammonia-lyase (rxn00166_c0), EC 4.3.1.18
   D-Serine -> NH3 + Pyruvate  (cytosol)
   Genes: dsdA